Tryptophan metabolism in Thermaerobacter marianensis (strain ATCC 700841 / DSM 12885 / JCM 10246 / 7p75a)
Subsystem of Path2Models BMID000000140967, a genome-scale metabolic model of Thermaerobacter marianensis (strain ATCC 700841 / DSM 12885 / JCM 10246 / 7p75a). It holds 12 reactions and 18 genes.
The model assigns no subsystems; reactions are grouped by the KEGG pathway of their KEGG reaction, so a group may be only a fragment of its pathway. Arrows are two-way because the pipeline did not curate directions.

1. (S)-3-Hydroxybutanoyl-CoA hydro-lyase, EC 4.2.1.-, 4.2.1.116, 4.2.1.17, 4.2.1.55
   H2O + crotonoyl-CoA(4-) <-> (S)-3-hydroxybutanoyl-CoA(4-)  (intracellular)
   Genes: Tmar_1085 or Tmar_1408 or MetaCyc_GHKT_554_MONOMER or MetaCyc_GHKT_1121_MONOMER or MetaCyc_GHKT_1521_MONOMER or MetaCyc_GHKT_1790_MONOMER
   KEGG R03026

2. (S)-3-Hydroxybutanoyl-CoA:NAD+ oxidoreductase, EC 1.1.1.157, 1.1.1.211, 1.1.1.35
   H(+) + NADH(2-) + acetoacetyl-CoA(4-) <-> (S)-3-hydroxybutanoyl-CoA(4-) + NAD(+)  (intracellular)
   Genes: Tmar_0897 or Tmar_2130
   KEGG R01975

3. 2-Aminomuconate semialdehyde:NAD+ 6-oxidoreductase, EC 1.2.1.32
   H2O + 2-aminomuconic 6-semialdehyde + NAD(+) <-> 2 H(+) + NADH(2-) + 2-Aminomuconate  (intracellular)
   Genes: Tmar_1783
   KEGG R03889

4. Indole-3-acetaldehyde:NAD+ oxidoreductase, EC 1.2.1.3
   H2O + indole-3-acetaldehyde + NAD(+) <-> 2 H(+) + NADH(2-) + indole-3-acetate  (intracellular)
   Genes: Tmar_1089 or MetaCyc_GHKT_1125_MONOMER
   KEGG R02678

5. 3-Indoleacetonitrile aminohydrolase, EC 3.5.5.1
   H(+) + indole-3-acetonitrile + 2 H2O <-> H(+) + NH4(+) + indole-3-acetate  (intracellular)
   Genes: MetaCyc_GHKT_833_MONOMER or MetaCyc_GHKT_834_MONOMER
   KEGG R03093

6. Indole-3-acetamide amidohydrolase, EC 3.5.1.4
   H2O + indole-3-acetamide <-> NH4(+) + indole-3-acetate  (intracellular)
   Genes: MetaCyc_GHKT_521_MONOMER or MetaCyc_GHKT_1864_MONOMER
   KEGG R03096

7. 5-Hydroxyindoleacetaldehyde:NAD+ oxidoreductase, EC 1.2.1.3
   2 H(+) + NADH(2-) + (5-hydroxyindol-3-yl)acetate <-> (5-hydroxyindol-3-yl)acetaldehyde + H2O + NAD(+)  (intracellular)
   Genes: Tmar_1089 or MetaCyc_GHKT_1125_MONOMER
   KEGG R04903

8. 5-hydroxyindoleacetaldehyde:oxygen oxidoreductase, EC 1.2.3.1
   H(+) + (5-hydroxyindol-3-yl)acetate + hydrogen peroxide <-> (5-hydroxyindol-3-yl)acetaldehyde + H2O + dioxygen  (intracellular)
   Genes: Tmar_1089
   KEGG R04904

9. Acetyl-CoA:acetyl-CoA C-acetyltransferase, EC 2.3.1.16, 2.3.1.9
   CoA + acetoacetyl-CoA(4-) <-> 2 acetyl-CoA(4-)  (intracellular)
   Genes: Tmar_0274
   KEGG R00238

10. R04293
   H2O + quinolinate(2-) <-> cis,cis-2-amino-3-(3-oxoprop-1-enyl)but-2-enedioate  (intracellular)
   KEGG R04293

11. 2-Amino-3-carboxymuconate semialdehyde carboxy-lyase, EC 4.1.1.45
   2 H(+) + cis,cis-2-amino-3-(3-oxoprop-1-enyl)but-2-enedioate <-> CO(2) + 2-aminomuconic 6-semialdehyde  (intracellular)
   Genes: Tmar_1786
   KEGG R04323

12. Glutaryl-CoA:(acceptor) 2,3-oxidoreductase (decarboxylating), EC 1.3.8.6, 1.3.99.7
   CO(2) + crotonoyl-CoA(4-) + a reduced electron-transfer flavoprotein <-> Electron-transferring flavoprotein + glutaryl-CoA(5-)  (intracellular)
   Genes: Tmar_0732
   KEGG R02488

Genes: Tmar_0897, Tmar_2130, Tmar_1085, Tmar_1408, MetaCyc_GHKT_554_MONOMER, MetaCyc_GHKT_1121_MONOMER, MetaCyc_GHKT_1521_MONOMER, MetaCyc_GHKT_1790_MONOMER, Tmar_0274, Tmar_0732, Tmar_1783, Tmar_1786, Tmar_1089, MetaCyc_GHKT_1125_MONOMER, MetaCyc_GHKT_833_MONOMER, MetaCyc_GHKT_834_MONOMER, MetaCyc_GHKT_521_MONOMER, MetaCyc_GHKT_1864_MONOMER